Peptide metabolism in Enterococcus faecalis UAA823
Subsystem of AGORA2 Enterococcus faecalis UAA823, a genome-scale metabolic model of Enterococcus faecalis UAA823, version 2.01. It holds 18 reactions and 2 genes.

1. Hydrolysis of L-alanyl-L-aspartate, EC 3.4.11.23
   L-alanyl-L-aspartate + H2O ⇌ L-alanine + L-aspartate  (cytosol)
   Genes: SC9_RS16670 or SC9_RS10925

2. Hydrolysis of L-alanyl-L-glutamine, EC 3.4.11.23
   L-alanyl-L-glutamine + H2O ⇌ L-alanine + L-glutamine  (cytosol)
   Genes: SC9_RS16670 or SC9_RS10925

3. Hydrolysis of L-alanyl-L-glutamate, EC 3.4.11.23
   L-alanyl-L-glutamate + H2O ⇌ L-alanine + L-glutamate  (cytosol)
   Genes: SC9_RS16670 or SC9_RS10925

4. Hydrolysis of L-alanylglycine, EC 3.4.11.23
   L-alanylglycine + H2O ⇌ L-alanine + Glycine  (cytosol)
   Genes: SC9_RS16670 or SC9_RS10925

5. Hydrolysis of L-alanyl-L-histidine, EC 3.4.11.23
   L-alanyl-L-histidine + H2O ⇌ L-alanine + L-histidine  (cytosol)
   Genes: SC9_RS16670 or SC9_RS10925

6. Hydrolysis of L-alanyl-L-leucine, EC 3.4.11.23
   L-alanyl-L-leucine + H2O ⇌ L-alanine + L-leucine  (cytosol)
   Genes: SC9_RS16670 or SC9_RS10925

7. Hydrolysis of L-alanyl-L-threonine, EC 3.4.11.23
   L-alanyl-L-threonine + H2O ⇌ L-alanine + L-threonine  (cytosol)
   Genes: SC9_RS16670 or SC9_RS10925

8. Hydrolysis of L-methionyl-L-alanine, EC 3.4.11.23
   H2O + L-methionyl-L-alanine ⇌ L-alanine + L-methionine  (cytosol)
   Genes: SC9_RS16670 or SC9_RS10925

9. Hydrolysis of Glycyl-L-methionine, EC 3.4.11.23
   Glycyl-L-methionine + H2O ⇌ Glycine + L-methionine  (cytosol)
   Genes: SC9_RS16670 or SC9_RS10925

10. Hydrolysis of Glycyl-L-asparagine, EC 3.4.11.23
   Glycyl-L-asparagine + H2O ⇌ L-asparagine + Glycine  (cytosol)
   Genes: SC9_RS16670 or SC9_RS10925

11. Hydrolysis of Glycyl-L-aspartate, EC 3.4.11.23
   Glycyl-L-aspartate + H2O ⇌ L-aspartate + Glycine  (cytosol)
   Genes: SC9_RS16670 or SC9_RS10925

12. Hydrolysis of Glycyl-L-glutamine, EC 3.4.11.23
   Glycyl-L-glutamine + H2O ⇌ L-glutamine + Glycine  (cytosol)
   Genes: SC9_RS16670 or SC9_RS10925

13. Hydrolysis of Glycyl-L-glutamate, EC 3.4.11.23
   Glycyl-L-glutamate + H2O ⇌ L-glutamate + Glycine  (cytosol)
   Genes: SC9_RS16670 or SC9_RS10925

14. Hydrolysis of Glycylleucine, EC 3.4.11.2
   Glycylleucine + H2O ⇌ Glycine + L-leucine  (cytosol)
   Genes: SC9_RS16670 or SC9_RS10925

15. Hydrolysis of Glycylphenylalanine, EC 3.4.11.2
   Glycylphenylalanine + H2O ⇌ Glycine + L-phenylalanine  (cytosol)
   Genes: SC9_RS16670 or SC9_RS10925

16. Hydrolysis of Prolylglycine, EC 3.4.13.18
   Glycylproline + H2O ⇌ Glycine + L-proline  (cytosol)
   Genes: SC9_RS16670 or SC9_RS10925

17. Hydrolysis of Glycyl-L-tyrosine, EC 3.4.11.23
   Glycyl-L-tyrosine + H2O ⇌ Glycine + L-tyrosine  (cytosol)
   Genes: SC9_RS16670 or SC9_RS10925

18. Gly-Cys aminopeptidase
   Gly-Cys + H2O → L-cysteine + Glycine  (cytosol)
   Genes: SC9_RS16670 or SC9_RS10925